One subsystem of Path2Models BMID000000142472, a genome-scale metabolic model of Chlamydia trachomatis E/SotonE8: 12 reactions and 15 genes.
The model assigns no subsystems; reactions are grouped by the KEGG pathway of their KEGG reaction, so a group may be only a fragment of its pathway. Arrows are two-way because the pipeline did not curate directions.

- 3-phospho-D-glycerate ⇌ 2-phospho-D-glycerate in the intracellular. 2-Phospho-D-glycerate 2,3-phosphomutase (EC 5.4.2.1, 5.4.2.4), encoded by SOTONE8_00773 or MetaCyc_GJU4_763_MONOMER. KEGG R01518.
- H2O + phosphoenolpyruvate ⇌ 2-phospho-D-glycerate in the intracellular. 2-phospho-D-glycerate hydro-lyase (phosphoenolpyruvate-forming) (EC 4.2.1.11), encoded by SOTONE8_00625 or MetaCyc_GJU4_618_MONOMER. KEGG R00658.
- H(+) + D-fructofuranose 1,6-bisphosphate(4-) + ADP ⇌ ATP + beta-D-fructofuranose 6-phosphate(2-) in the intracellular. ATP:D-fructose-6-phosphate 1-phosphotransferase (EC 2.7.1.11), encoded by SOTONE8_00215. KEGG R00756, R04779.
- H2O + D-fructofuranose 1,6-bisphosphate(4-) ⇌ beta-D-fructofuranose 6-phosphate(2-) + phosphate in the intracellular. D-Fructose-1,6-bisphosphate 1-phosphohydrolase (EC 3.1.3.11), encoded by SOTONE8_00215. KEGG R00762, R04780.
- H(+) + NADH(2-) + oxaloacetate ⇌ NAD(+) + (S)-malate in the intracellular. (S)-malate:NAD+ oxidoreductase (EC 1.1.1.299, 1.1.1.37, 1.1.1.38), encoded by SOTONE8_00401. KEGG R00342.
- H(+) + oxaloacetate + phosphate ⇌ CO(2) + H2O + phosphoenolpyruvate in the intracellular. phosphate:oxaloacetate carboxy-lyase (adding phosphate;phosphoenolpyruvate-forming) (EC 4.1.1.31), encoded by SOTONE8_00761. KEGG R00345.
- H(+) + CO(2) + reduced ferredoxin + acetyl-CoA(4-) ⇌ CoA + oxidized ferredoxin + pyruvate in the intracellular. pyruvate:ferredoxin 2-oxidoreductase (CoA-acetylating) (EC 1.2.7.-, 1.2.7.1), encoded by SOTONE8_00259 or SOTONE8_00260 or SOTONE8_00261 or SOTONE8_00595. KEGG R01196.
- H2O + pyruvate + ATP ⇌ 2 H(+) + AMP + phosphoenolpyruvate + phosphate in the intracellular. ATP:pyruvate,water phosphotransferase (EC 2.7.9.2), encoded by SOTONE8_00353. KEGG R00199.
- D-fructofuranose 1,6-bisphosphate(4-) ⇌ D-glyceraldehyde 3-phosphate + glycerone phosphate in the intracellular. D-fructose-1,6-bisphosphate D-glyceraldehyde-3-phosphate-lyase (glycerone-phosphate-forming) (EC 4.1.2.13), encoded by MetaCyc_GJU4_226_MONOMER. KEGG R01068, R01070.
- (6R)-5,10-methylenetetrahydrofolate + H2O + glycine ⇌ L-serine + (6S)-5,6,7,8-tetrahydrofolate in the intracellular. 5,10-Methylenetetrahydrofolate:glycine hydroxymethyltransferase (EC 2.1.2.1), encoded by SOTONE8_00462 or MetaCyc_GJU4_458_MONOMER. KEGG R00945.
- H2O + glycine + 5,10-methylenetetrahydromethanopterin(3-) ⇌ L-serine + 5,6,7,8-tetrahydromethanopterin(3-) in the intracellular. 5,10-methylenetetrahydromethanopterin:glycine hydroxymethyltransferase (EC 2.1.2.-, 2.1.2.1), encoded by SOTONE8_00462. KEGG R09099.
- L-serine + glyoxylate ⇌ glycine + 3-hydroxypyruvate in the intracellular. L-Serine:glyoxylate aminotransferase (EC 2.6.1.45), encoded by SOTONE8_00462. KEGG R00588.

Genes: SOTONE8_00625, MetaCyc_GJU4_618_MONOMER, SOTONE8_00773, MetaCyc_GJU4_763_MONOMER, SOTONE8_00215, SOTONE8_00401, SOTONE8_00462, MetaCyc_GJU4_458_MONOMER, SOTONE8_00259, SOTONE8_00260, SOTONE8_00261, SOTONE8_00595, SOTONE8_00761, SOTONE8_00353, MetaCyc_GJU4_226_MONOMER

Subsystem: Methane metabolism